1263052.0 (lanl/friendlyNets): Glycolysis / Gluconeogenesis
Organism: Phocaeicola plebeius CAG:211
13 reactions and 15 genes.
The model file names no subsystems; reactions are grouped by the subsystem or pathway that their identifiers have in BiGG, VMH, KEGG or MetaCyc, so a group may be only a fragment of its pathway.

1. ATP:oxaloacetate carboxy-lyase (transphosphorylating;phosphoenolpyruvate-forming) (rxn00247_c0), EC 4.1.1.49
   Oxaloacetate + ATP → CO2 + Phosphoenolpyruvate + ADP  (cytosol)
   Genes: CCZ88419.1

2. 2-phospho-D-glycerate hydro-lyase (phosphoenolpyruvate-forming) (rxn00459_c0), EC 4.2.1.11
   2-Phospho-D-glycerate ⇌ H2O + Phosphoenolpyruvate  (cytosol)
   Genes: CCZ88277.1

3. ATP:pyruvate 2-O-phosphotransferase (rxn00148_c0), EC 2.7.1.40
   ATP + Pyruvate → ADP + Phosphoenolpyruvate + H+  (cytosol)
   Genes: CCZ88395.1

4. D-Glyceraldehyde-3-phosphate:NAD+ oxidoreductase(phosphorylating) (rxn00781_c0), EC 1.2.1.12, 1.2.1.59
   NAD + Phosphate + Glyceraldehyde3-phosphate ⇌ 1,3-Bisphospho-D-glycerate + NADH + H+  (cytosol)
   Genes: CCZ88218.1

5. ATP:3-phospho-D-glycerate 1-phosphotransferase (rxn01100_c0), EC 2.7.2.3
   ATP + 3-Phosphoglycerate ⇌ ADP + 1,3-Bisphospho-D-glycerate  (cytosol)
   Genes: CCZ86216.1

6. beta-D-Glucose 6-phosphate ketol-isomerase (rxn02380_c0), EC 5.3.1.9
   beta-D-Glucose 6-phosphate ⇌ D-fructose-6-phosphate  (cytosol)
   Genes: CCZ86298.1

7. D-glyceraldehyde-3-phosphate aldose-ketose-isomerase (rxn00747_c0), EC 5.3.1.1
   Glyceraldehyde3-phosphate ⇌ Glycerone-phosphate  (cytosol)
   Genes: CCZ88114.1

8. 2-Phospho-D-glycerate 2,3-phosphomutase (rxn01106_c0), EC 5.4.2.1, 5.4.2.11, 5.4.2.12
   2-Phospho-D-glycerate ⇌ 3-Phosphoglycerate  (cytosol)
   Genes: CCZ87626.1

9. Ethanol:NAD+ oxidoreductase (rxn00543_c0), EC 1.1.1.1, 1.1.1.71
   Ethanol + NAD ⇌ NADH + H+ + Acetaldehyde  (cytosol)
   Genes: CCZ87709.1

10. pyruvate:thiamin diphosphate acetaldehydetransferase (decarboxylating) (rxn00011_c0), EC 1.2.4.1, 2.2.1.6, 4.1.1.1
   TPP + Pyruvate + H+ → 2-Hydroxyethyl-ThPP + CO2  (cytosol)
   Genes: CCZ88267.1 and CCZ88266.1

11. Acetate:CoA ligase (AMP-forming) (rxn00175_c0), EC 6.2.1.1
   ATP + CoA + Acetate → PPi + AMP + Acetyl-CoA + H+  (cytosol)
   Genes: CCZ87668.1

12. alpha-D-Glucose 1-phosphate 1,6-phosphomutase (rxn00704_c0), EC 5.4.2.2, 5.4.2.5
   Glucose-1-phosphate ⇌ D-glucose-6-phosphate  (cytosol)
   Genes: CCZ88262.1

13. D-glucose 1-epimerase (rxn01171_c0), EC 5.1.3.3
   D-Glucose ⇌ beta-D-Glucose  (cytosol)
   Genes: CCZ88461.1 or CCZ86458.1